Pathway: Fatty acid metabolism - Saccharolobus islandicus M.14.25
KEGG pathway sia01212
Organism: Saccharolobus islandicus M.14.25 (Prokaryotes > Archaea > Thermoproteota > Saccharolobus)
Derived from the reference map by orthology, which does not show that the pathway is active here.
Class: Pathway map

beta-Oxidation (module M00087, partly present):
(1) Palmitoyl-CoA => trans-Hexadec-2-enoyl-CoA. Palmitoyl-CoA + FAD <=> trans-Hexadec-2-enoyl-CoA + FADH2 (R01279, EC 1.3.8.7). Catalysed by acyl-CoA dehydrogenase: M1425_2222.
(2) trans-Hexadec-2-enoyl-CoA <=> (S)-3-Hydroxyhexadecanoyl-CoA. (S)-3-Hydroxyhexadecanoyl-CoA <=> trans-Hexadec-2-enoyl-CoA + H2O (R04738, EC 4.2.1.17). Catalysed by enoyl-CoA hydratase: M1425_2688.
(3) (S)-3-Hydroxyhexadecanoyl-CoA <=> 3-Oxopalmitoyl-CoA. Reaction R04737. No gene is listed for this step.
(4) 3-Oxopalmitoyl-CoA <=> Tetradecanoyl-CoA + Acetyl-CoA. Tetradecanoyl-CoA + Acetyl-CoA <=> CoA + 3-Oxopalmitoyl-CoA (R03991, EC 2.3.1.16). Catalysed by acetyl-CoA acyltransferase: M1425_0287.
(5) Tetradecanoyl-CoA => trans-Tetradec-2-enoyl-CoA. Tetradecanoyl-CoA + FAD <=> trans-Tetradec-2-enoyl-CoA + FADH2 (R03990, EC 1.3.8.7). Catalysed by acyl-CoA dehydrogenase: M1425_2222.
(6) trans-Tetradec-2-enoyl-CoA <=> (S)-3-Hydroxytetradecanoyl-CoA. (S)-3-Hydroxytetradecanoyl-CoA <=> trans-Tetradec-2-enoyl-CoA + H2O (R04740, EC 4.2.1.17). Catalysed by enoyl-CoA hydratase: M1425_2688.
(7) (S)-3-Hydroxytetradecanoyl-CoA <=> 3-Oxotetradecanoyl-CoA. Reaction R04739. No gene is listed for this step.
(8) 3-Oxotetradecanoyl-CoA <=> Lauroyl-CoA + Acetyl-CoA. Lauroyl-CoA + Acetyl-CoA <=> CoA + 3-Oxotetradecanoyl-CoA (R03858, EC 2.3.1.16). Catalysed by acetyl-CoA acyltransferase: M1425_0287.
(9) Lauroyl-CoA => 2-trans-Dodecenoyl-CoA. Lauroyl-CoA + FAD <=> 2-trans-Dodecenoyl-CoA + FADH2 (R03857, EC 1.3.8.7). Catalysed by acyl-CoA dehydrogenase: M1425_2222.
(10) 2-trans-Dodecenoyl-CoA <=> (S)-3-Hydroxydodecanoyl-CoA. (S)-3-Hydroxydodecanoyl-CoA <=> 2-trans-Dodecenoyl-CoA + H2O (R04170, EC 4.2.1.17). Catalysed by enoyl-CoA hydratase: M1425_2688.
(11) (S)-3-Hydroxydodecanoyl-CoA <=> 3-Oxododecanoyl-CoA. Reaction R04741. No gene is listed for this step.
(12) 3-Oxododecanoyl-CoA <=> Decanoyl-CoA + Acetyl-CoA. Decanoyl-CoA + Acetyl-CoA <=> CoA + 3-Oxododecanoyl-CoA (R04742, EC 2.3.1.16). Catalysed by acetyl-CoA acyltransferase: M1425_0287.
(13) Decanoyl-CoA => trans-Dec-2-enoyl-CoA. Decanoyl-CoA + FAD <=> trans-Dec-2-enoyl-CoA + FADH2 (R04754, EC 1.3.8.7). Catalysed by acyl-CoA dehydrogenase: M1425_2222.
(14) trans-Dec-2-enoyl-CoA <=> (S)-Hydroxydecanoyl-CoA. (S)-Hydroxydecanoyl-CoA <=> trans-Dec-2-enoyl-CoA + H2O (R04744, EC 4.2.1.17). Catalysed by enoyl-CoA hydratase: M1425_2688.
(15) (S)-Hydroxydecanoyl-CoA <=> 3-Oxodecanoyl-CoA. Reaction R04743. No gene is listed for this step.
(16) 3-Oxodecanoyl-CoA <=> Octanoyl-CoA + Acetyl-CoA. Octanoyl-CoA + Acetyl-CoA <=> CoA + 3-Oxodecanoyl-CoA (R03778, EC 2.3.1.16). Catalysed by acetyl-CoA acyltransferase: M1425_0287.
(17) Octanoyl-CoA => trans-Oct-2-enoyl-CoA. Octanoyl-CoA + FAD <=> trans-Oct-2-enoyl-CoA + FADH2 (R03777, EC 1.3.8.7). Catalysed by acyl-CoA dehydrogenase: M1425_2222.
(18) trans-Oct-2-enoyl-CoA <=> (S)-3-Hydroxyoctanoyl-CoA. (S)-3-Hydroxyoctanoyl-CoA <=> trans-Oct-2-enoyl-CoA + H2O (R04746, EC 4.2.1.17). Catalysed by enoyl-CoA hydratase: M1425_2688.
(19) (S)-3-Hydroxyoctanoyl-CoA <=> 3-Oxooctanoyl-CoA. Reaction R04745. No gene is listed for this step.
(20) 3-Oxooctanoyl-CoA <=> Hexanoyl-CoA + Acetyl-CoA. Hexanoyl-CoA + Acetyl-CoA <=> CoA + 3-Oxooctanoyl-CoA (R04747, EC 2.3.1.16). Catalysed by acetyl-CoA acyltransferase: M1425_0287.
(21) Hexanoyl-CoA => trans-Hex-2-enoyl-CoA. Hexanoyl-CoA + FAD <=> trans-Hex-2-enoyl-CoA + FADH2 (R04751, EC 1.3.8.7). Catalysed by acyl-CoA dehydrogenase: M1425_2222.
(22) trans-Hex-2-enoyl-CoA <=> (S)-Hydroxyhexanoyl-CoA. (S)-Hydroxyhexanoyl-CoA <=> trans-Hex-2-enoyl-CoA + H2O (R04749, EC 4.2.1.17). Catalysed by enoyl-CoA hydratase: M1425_2688.
(23) (S)-Hydroxyhexanoyl-CoA <=> 3-Oxohexanoyl-CoA. Reaction R04748. No gene is listed for this step.
(24) 3-Oxohexanoyl-CoA <=> Butanoyl-CoA + Acetyl-CoA. Acetyl-CoA + Butanoyl-CoA <=> CoA + 3-Oxohexanoyl-CoA (R01177, EC 2.3.1.16, 2.3.1.9). Catalysed by acetyl-CoA C-acetyltransferase: M1425_0173, M1425_0678, M1425_0679, M1425_0816, M1425_1586, M1425_2435, M1425_2619, M1425_2687; acetyl-CoA acyltransferase: M1425_0287.
(25) Butanoyl-CoA <=> Crotonoyl-CoA. Butanoyl-CoA + FAD <=> FADH2 + Crotonoyl-CoA (R01175, EC 1.3.8.7). Catalysed by acyl-CoA dehydrogenase: M1425_2222.
(26) Crotonoyl-CoA <=> (S)-3-Hydroxybutanoyl-CoA. (S)-3-Hydroxybutanoyl-CoA <=> Crotonoyl-CoA + H2O (R03026, EC 4.2.1.17). Catalysed by enoyl-CoA hydratase: M1425_2688.
(27) (S)-3-Hydroxybutanoyl-CoA <=> Acetoacetyl-CoA. Reaction R01975. No gene is listed for this step.
(28) Acetoacetyl-CoA <=> Acetyl-CoA. 2 Acetyl-CoA <=> CoA + Acetoacetyl-CoA (R00238, EC 2.3.1.16, 2.3.1.9). Catalysed by acetyl-CoA C-acetyltransferase: M1425_0173, M1425_0678, M1425_0679, M1425_0816, M1425_1586, M1425_2435, M1425_2619, M1425_2687; acetyl-CoA acyltransferase: M1425_0287.

Further reactions:
Acetoacetyl-[acp] => (3R)-3-Hydroxybutanoyl-[acyl-carrier protein]. (3R)-3-Hydroxybutanoyl-[acyl-carrier protein] + NADP+ <=> Acetoacetyl-[acp] + NADPH + H+ (R04533, EC 1.1.1.100). Catalysed by 3-oxoacyl-[acyl-carrier protein] reductase: M1425_0086, M1425_0100, M1425_0290, M1425_1249, M1425_2249.
3-Oxohexanoyl-[acp] => (3R)-3-Hydroxyhexanoyl-[acyl-carrier protein]. (3R)-3-Hydroxyhexanoyl-[acyl-carrier protein] + NADP+ <=> 3-Oxohexanoyl-[acp] + NADPH + H+ (R04953, EC 1.1.1.100). Catalysed by 3-oxoacyl-[acyl-carrier protein] reductase: M1425_0086, M1425_0100, M1425_0290, M1425_1249, M1425_2249.
3-Oxooctanoyl-[acp] => (3R)-3-Hydroxyoctanoyl-[acyl-carrier protein]. (3R)-3-Hydroxyoctanoyl-[acyl-carrier protein] + NADP+ <=> 3-Oxooctanoyl-[acp] + NADPH + H+ (R04536, EC 1.1.1.100). Catalysed by 3-oxoacyl-[acyl-carrier protein] reductase: M1425_0086, M1425_0100, M1425_0290, M1425_1249, M1425_2249.
3-Oxodecanoyl-[acp] => (3R)-3-Hydroxydecanoyl-[acyl-carrier protein]. (3R)-3-Hydroxydecanoyl-[acyl-carrier protein] + NADP+ <=> 3-Oxodecanoyl-[acp] + NADPH (R04534, EC 1.1.1.100). Catalysed by 3-oxoacyl-[acyl-carrier protein] reductase: M1425_0086, M1425_0100, M1425_0290, M1425_1249, M1425_2249.
3-Oxododecanoyl-[acp] => (3R)-3-Hydroxydodecanoyl-[acyl-carrier protein]. (3R)-3-Hydroxydodecanoyl-[acyl-carrier protein] + NADP+ <=> 3-Oxododecanoyl-[acp] + NADPH + H+ (R04964, EC 1.1.1.100). Catalysed by 3-oxoacyl-[acyl-carrier protein] reductase: M1425_0086, M1425_0100, M1425_0290, M1425_1249, M1425_2249.
3-Oxotetradecanoyl-[acp] => (3R)-3-Hydroxytetradecanoyl-[acyl-carrier protein]. (3R)-3-Hydroxytetradecanoyl-[acyl-carrier protein] + NADP+ <=> 3-Oxotetradecanoyl-[acp] + NADPH + H+ (R04566, EC 1.1.1.100). Catalysed by 3-oxoacyl-[acyl-carrier protein] reductase: M1425_0086, M1425_0100, M1425_0290, M1425_1249, M1425_2249.
3-Oxohexadecanoyl-[acp] => (3R)-3-Hydroxypalmitoyl-[acyl-carrier protein]. (3R)-3-Hydroxypalmitoyl-[acyl-carrier protein] + NADP+ <=> 3-Oxohexadecanoyl-[acp] + NADPH + H+ (R04543, EC 1.1.1.100). Catalysed by 3-oxoacyl-[acyl-carrier protein] reductase: M1425_0086, M1425_0100, M1425_0290, M1425_1249, M1425_2249.
Hexadecanoic acid => Palmitoyl-CoA. ATP + Hexadecanoic acid + CoA <=> AMP + Palmitoyl-CoA + Diphosphate (R01280, EC 6.2.1.3). Catalysed by long-chain-fatty-acid---CoA ligase: M1425_0801, M1425_1734, M1425_2297.
3-Oxostearoyl-[acp] => (3R)-3-Hydroxyoctadecanoyl-[acyl-carrier protein]. 3-Oxostearoyl-[acp] + NADPH + H+ <=> (3R)-3-Hydroxyoctadecanoyl-[acyl-carrier protein] + NADP+ (R07763, EC 1.1.1.100). Catalysed by 3-oxoacyl-[acyl-carrier protein] reductase: M1425_0086, M1425_0100, M1425_0290, M1425_1249, M1425_2249.

Modules complete in this genome:
beta-Oxidation, acyl-CoA synthesis (M00086)
